# Cardiolipin Biosynthesis CL(a-13:0/i-13:0/18:2(9Z,11Z)/i-12:0)[rac] (SMP0433461)

Organism: Mus musculus
Category: Metabolite Pathway / Metabolic

## Summary
Cardiolipin (CL) is an important component of the inner mitochondrial membrane where it constitutes about 20% of the total lipid composition. It is essential for the optimal function of numerous enzymes that are involved in mitochondrial energy metabolism (Wikipedia). Cardiolipin biosynthesis occurs mainly in the mitochondria, but there also exists an alternative synthesis route for CDP-diacylglycerol that takes place in the endoplasmic reticulum. This second route may supplement this pathway. All membrane-localized enzymes are coloured dark green in the image. First, dihydroxyacetone phosphate (or glycerone phosphate) from glycolysis is used by the cytosolic enzyme glycerol-3-phosphate dehydrogenase [NAD(+)] to synthesize sn-glycerol 3-phosphate. Second, the mitochondrial outer membrane enzyme glycerol-3-phosphate acyltransferase esterifies an acyl-group to the sn-1 position of sn-glycerol 3-phosphate to form 1-acyl-sn-glycerol 3-phosphate (lysophosphatidic acid or LPA). Third, the enzyme 1-acyl-sn-glycerol-3-phosphate acyltransferase converts LPA into phosphatidic acid (PA or 1,2-diacyl-sn-glycerol 3-phosphate) by esterifying an acyl-group to the sn-2 position of the glycerol backbone. PA is then transferred to the inner mitochondrial membrane to continue cardiolipin synthesis. Fourth, magnesium-dependent phosphatidate cytidylyltransferase catalyzes the conversion of PA into CDP-diacylglycerol. Fifth, CDP-diacylglycerol--glycerol-3-phosphate 3-phosphatidyltransferase synthesizes phosphatidylglycerophosphate (PGP). Sixth, phosphatidylglycerophosphatase and protein-tyrosine phosphatase dephosphorylates PGP to form phosphatidylglycerol (PG). Last, cardiolipin synthase catalyzes the synthesis of cardiolipin by transferring a phosphatidyl group from a second CDP-diacylglycerol to PG. It requires a divalent metal cation cofactor.

## References
PMID 3027100, PMID 3755721, PMID 3015943, PMID 1721057, PMID 16682971, PMID 16141072